Metabolic pathways - Xenopus tropicalis (tropical clawed frog) (part 11 of 14)
KEGG pathway xtr01100
Organism: Xenopus tropicalis (tropical clawed frog) (Eukaryotes > Animals > Amphibians > Anura)
Projected from a reference pathway through KEGG orthologs, so not all of it need apply to this organism.

[Further reactions]
  S-(Hydroxymethyl)glutathione <=> S-Formylglutathione. S-(Hydroxymethyl)glutathione + NAD+ <=> S-Formylglutathione + NADH + H+ (R06983, EC 1.1.1.284). Catalysed by S-(hydroxymethyl)glutathione dehydrogenase / alcohol dehydrogenase: adh5.
  S-Formylglutathione <=> Formate. S-Formylglutathione + H2O <=> Formate + Glutathione (R00527, EC 3.1.2.12). Catalysed by S-formylglutathione hydrolase: esd (496692).
  (GlcNAc)2 (Man)5 (Asn)1 <=> (GlcNAc)3 (Man)5 (Asn)1. UDP-N-acetyl-D-glucosamine + G00012 <=> UDP + G00013 (R05983, EC 2.4.1.101). Catalysed by alpha-1,3-mannosyl-glycoprotein beta-1,2-N-acetylglucosaminyltransferase: mgat1 (496815).
  (GalNAc)2 (GlcA)1 (S)2 <=> DWA-2. G12336 + H2O <=> DWA-2 + N-Acetylgalactosamine 4-sulfate (R07825, EC 3.2.1.35). Catalysed by hyaluronoglucosaminidase: hyal4, hyal2, spam1, hyal1.
  Molybdoenzyme molybdenum cofactor <=> Thio-molybdenum cofactor. Molybdoenzyme molybdenum cofactor + L-Cysteine + Reduced acceptor + H+ <=> Thio-molybdenum cofactor + L-Alanine + H2O + Acceptor (R11583, EC 2.8.1.9). Catalysed by molybdenum cofactor sulfurtransferase: mocos (100490959).
  Dopamine <=> 3,4-Dihydroxyphenylacetaldehyde. Dopamine + H2O + Oxygen <=> 3,4-Dihydroxyphenylacetaldehyde + Ammonia + Hydrogen peroxide (R04300, EC 1.4.3.21, 1.4.3.4). Catalysed by monoamine oxidase: maoa, maob, 100495198; primary-amine oxidase: aoc2, aoc3.
  Dopamine <=> 3-Methoxytyramine. S-Adenosyl-L-methionine + Dopamine <=> S-Adenosyl-L-homocysteine + 3-Methoxytyramine (R04301, EC 2.1.1.6). Catalysed by catechol O-methyltransferase: 100135405, tomt (100490284), 100498399, comt (549111), comt.2 (549911).
  3-Methoxytyramine <=> 3-Methoxy-4-hydroxyphenylacetaldehyde. 3-Methoxytyramine + H2O + Oxygen <=> 3-Methoxy-4-hydroxyphenylacetaldehyde + Hydrogen peroxide + Ammonia (R04890, EC 1.4.3.4). Catalysed by monoamine oxidase: maoa, maob, 100495198.
  3-Methoxy-4-hydroxyphenylacetaldehyde <=> Homovanillate. 3-Methoxy-4-hydroxyphenylacetaldehyde + NAD+ + H2O <=> Homovanillate + NADH + H+ (R04888, EC 1.2.1.5). Catalysed by aldehyde dehydrogenase (NAD(P)+): aldh3b1, aldh3b4.
  Homovanillate <=> 3,4-Dihydroxyphenylacetate. S-Adenosyl-L-methionine + 3,4-Dihydroxyphenylacetate <=> S-Adenosyl-L-homocysteine + Homovanillate (R03304, EC 2.1.1.6). Catalysed by catechol O-methyltransferase: 100135405, tomt, 100498399, comt, comt.2.
  3-Methoxy-4-hydroxyphenylacetaldehyde <=> Homovanillate. 3-Methoxy-4-hydroxyphenylacetaldehyde + NADP+ + H2O <=> Homovanillate + NADPH + H+ (R04889, EC 1.2.1.5). Catalysed by aldehyde dehydrogenase (NAD(P)+): aldh3b1, aldh3b4.
  gamma-L-Glutamyl-L-cysteine <=> 5-Oxoproline + L-Cysteine (R02743, EC 4.3.2.9). Catalysed by gamma-glutamylcyclotransferase: ggct (613056).
  5-Oxoproline <=> L-Glutamate. ATP + 5-Oxoproline + 2 H2O <=> ADP + Orthophosphate + L-Glutamate (R00251, EC 3.5.2.9). Catalysed by 5-oxoprolinase (ATP-hydrolysing): oplah (780345).
  Propanoate <=> Propanoyl-CoA. ATP + Propanoate + CoA <=> AMP + Diphosphate + Propanoyl-CoA (R00925, EC 6.2.1.1, 6.2.1.17). Catalysed by acetyl-CoA synthetase: acss1, acss2, acss2.2; propionyl-CoA synthetase: acss3 (100489184).
  D-Tagatose 6-phosphate <=> D-Tagatose 1,6-bisphosphate. D-Tagatose 6-phosphate + ATP <=> D-Tagatose 1,6-bisphosphate + ADP (R03236, EC 2.7.1.11). Catalysed by 6-phosphofructokinase 1: pfkm, pfkp.
  D-Tagatose 6-phosphate <=> D-Tagatose 1,6-bisphosphate. CTP + D-Tagatose 6-phosphate <=> CDP + D-Tagatose 1,6-bisphosphate (R03237, EC 2.7.1.11). Catalysed by 6-phosphofructokinase 1: pfkm, pfkp.
  D-Tagatose 6-phosphate <=> D-Tagatose 1,6-bisphosphate. UTP + D-Tagatose 6-phosphate <=> UDP + D-Tagatose 1,6-bisphosphate (R03238, EC 2.7.1.11). Catalysed by 6-phosphofructokinase 1: pfkm, pfkp.
  D-Tagatose 6-phosphate <=> D-Tagatose 1,6-bisphosphate. ITP + D-Tagatose 6-phosphate <=> IDP + D-Tagatose 1,6-bisphosphate (R03239, EC 2.7.1.11). Catalysed by 6-phosphofructokinase 1: pfkm, pfkp.
  D-myo-Inositol 1,4,5-trisphosphate <=> 1D-myo-Inositol 1,4-bisphosphate. D-myo-Inositol 1,4,5-trisphosphate + H2O <=> 1D-myo-Inositol 1,4-bisphosphate + Orthophosphate (R03394, EC 3.1.3.56). Catalysed by inositol polyphosphate 5-phosphatase INPP5A: inpp5a; inositol polyphosphate 5-phosphatase INPP5J/K: inpp5k, inpp5j.
  1D-myo-Inositol 1,4-bisphosphate <=> myo-Inositol 4-phosphate. 1D-myo-Inositol 1,4-bisphosphate + H2O <=> myo-Inositol 4-phosphate + Orthophosphate (R03393, EC 3.1.3.57). Catalysed by inositol polyphosphate 1-phosphatase: inpp1.
  myo-Inositol 4-phosphate <=> myo-Inositol. myo-Inositol 4-phosphate + H2O <=> myo-Inositol + Orthophosphate (R01186, EC 3.1.3.25). Catalysed by myo-inositol-1(or 4)-monophosphatase: impa2, impa1.
  D-myo-Inositol 1,4,5-trisphosphate <=> 1D-myo-Inositol 1,3,4,5-tetrakisphosphate. 1D-myo-Inositol 1,3,4,5-tetrakisphosphate + H2O <=> D-myo-Inositol 1,4,5-trisphosphate + Orthophosphate (R03434, EC 3.1.3.62). Catalysed by multiple inositol-polyphosphate phosphatase / 2,3-bisphosphoglycerate 3-phosphatase: minpp1.
  1D-myo-Inositol 1,3,4,5-tetrakisphosphate <=> 1D-myo-Inositol 1,3,4-trisphosphate. ATP + 1D-myo-Inositol 1,3,4-trisphosphate <=> ADP + 1D-myo-Inositol 1,3,4,5-tetrakisphosphate (R03428, EC 2.7.1.159). Catalysed by inositol-1,3,4-trisphosphate 5/6-kinase / inositol-tetrakisphosphate 1-kinase: XB5961849, itpk1.
  D-myo-Inositol 1,4,5-trisphosphate <=> 1D-myo-Inositol 1,4,5,6-tetrakisphosphate. ATP + D-myo-Inositol 1,4,5-trisphosphate <=> ADP + 1D-myo-Inositol 1,4,5,6-tetrakisphosphate (R05800, EC 2.7.1.151). Catalysed by inositol-polyphosphate multikinase: ipmk.
  1D-myo-Inositol 1,4,5,6-tetrakisphosphate <=> 1D-myo-Inositol 1,3,4,5,6-pentakisphosphate. ATP + 1D-myo-Inositol 1,4,5,6-tetrakisphosphate <=> ADP + 1D-myo-Inositol 1,3,4,5,6-pentakisphosphate (R05801, EC 2.7.1.151). Catalysed by inositol-polyphosphate multikinase: ipmk.
  Putrescine <=> 4-Aminobutyraldehyde. Putrescine + Oxygen + H2O <=> 4-Aminobutyraldehyde + Ammonia + Hydrogen peroxide (R01151, EC 1.4.3.22). Catalysed by diamine oxidase: aoc1.
  4-Aminobutyraldehyde <=> 4-Aminobutanoate. 4-Aminobutyraldehyde + NADP+ + H2O <=> 4-Aminobutanoate + NADPH + H+ (R01986, EC 1.2.1.3). Catalysed by aldehyde dehydrogenase (NAD+): aldh1b1, aldh2, aldh3a2, aldh16a1; aldehyde dehydrogenase family 9 member A1: aldh9a1; aldehyde dehydrogenase family 7 member A1: aldh7a1.
  4-Aminobutyraldehyde <=> 4-Aminobutanoate. 4-Aminobutyraldehyde + NAD+ + H2O <=> 4-Aminobutanoate + NADH + H+ (R02549, EC 1.2.1.3). Catalysed by aldehyde dehydrogenase (NAD+): aldh1b1, aldh2, aldh3a2, aldh16a1; aldehyde dehydrogenase family 9 member A1: aldh9a1; aldehyde dehydrogenase family 7 member A1: aldh7a1.
  N-Methylputrescine <=> 1-Methylpyrrolinium. N-Methylputrescine + Oxygen + H+ <=> 1-Methylpyrrolinium + Hydrogen peroxide + Ammonia (R04027, EC 1.4.3.21). Catalysed by primary-amine oxidase: aoc2, aoc3.
  Putrescine <=> N-Acetylputrescine. Acetyl-CoA + Putrescine <=> CoA + N-Acetylputrescine (R01154, EC 2.3.1.57). Catalysed by diamine N-acetyltransferase: sat2 (100487185), satl1 (100488114), 116409859, 116409860, sat1 (493359).
  Spermidine <=> Spermine. S-Adenosylmethioninamine + Spermidine <=> 5'-Methylthioadenosine + Spermine (R02869, EC 2.5.1.22). Catalysed by spermine synthase: sms (100497747).
  5-Hydroxy-L-tryptophan <=> 5-Hydroxy-N-formylkynurenine. 5-Hydroxy-L-tryptophan + Oxygen <=> 5-Hydroxy-N-formylkynurenine (R02702, EC 1.13.11.52). Catalysed by indoleamine 2,3-dioxygenase: ido2.
  5-Hydroxy-N-formylkynurenine <=> 5-Hydroxykynurenine. 5-Hydroxy-N-formylkynurenine + H2O <=> 5-Hydroxykynurenine + Formate (R04911, EC 3.5.1.9). Catalysed by arylformamidase: afmid.
  L-Noradrenaline <=> 3,4-Dihydroxymandelaldehyde. L-Noradrenaline + H2O + Oxygen <=> 3,4-Dihydroxymandelaldehyde + Ammonia + Hydrogen peroxide (R02532, EC 1.4.3.4). Catalysed by monoamine oxidase: maoa, maob, 100495198.
  3,4-Dihydroxymandelaldehyde <=> L-Adrenaline. L-Adrenaline + H2O + Oxygen <=> 3,4-Dihydroxymandelaldehyde + Methylamine + Hydrogen peroxide (R02919, EC 1.4.3.4). Catalysed by monoamine oxidase: maoa, maob, 100495198.
  L-Adrenaline <=> L-Metanephrine. S-Adenosyl-L-methionine + L-Adrenaline <=> S-Adenosyl-L-homocysteine + L-Metanephrine (R02920, EC 2.1.1.6). Catalysed by catechol O-methyltransferase: 100135405, tomt, 100498399, comt, comt.2.
  L-Metanephrine <=> 3-Methoxy-4-hydroxyphenylglycolaldehyde. L-Metanephrine + H2O + Oxygen <=> 3-Methoxy-4-hydroxyphenylglycolaldehyde + Hydrogen peroxide + Methylamine (R04894, EC 1.4.3.4). Catalysed by monoamine oxidase: maoa, maob, 100495198.
  3-Methoxy-4-hydroxyphenylglycolaldehyde <=> 3-Methoxy-4-hydroxymandelate. 3-Methoxy-4-hydroxyphenylglycolaldehyde + NAD+ + H2O <=> 3-Methoxy-4-hydroxymandelate + NADH + H+ (R04891, EC 1.2.1.5). Catalysed by aldehyde dehydrogenase (NAD(P)+): aldh3b1, aldh3b4.
  3-Methoxy-4-hydroxyphenylglycolaldehyde <=> 3-Methoxy-4-hydroxymandelate. 3-Methoxy-4-hydroxyphenylglycolaldehyde + NADP+ + H2O <=> 3-Methoxy-4-hydroxymandelate + NADPH + H+ (R04892, EC 1.2.1.5). Catalysed by aldehyde dehydrogenase (NAD(P)+): aldh3b1, aldh3b4.
  3,4-Dihydroxymandelaldehyde <=> 3,4-Dihydroxyphenylethyleneglycol. 3,4-Dihydroxyphenylethyleneglycol + NAD+ <=> 3,4-Dihydroxymandelaldehyde + NADH + H+ (R04880, EC 1.1.1.1). Catalysed by S-(hydroxymethyl)glutathione dehydrogenase / alcohol dehydrogenase: adh5; alcohol dehydrogenase 1/7: 100486839, adh7, 100487777, adh1, adh6, adh1b, adh1c; alcohol dehydrogenase 4: adh4.
  3,4-Dihydroxyphenylethyleneglycol <=> 3-Methoxy-4-hydroxyphenylethyleneglycol. S-Adenosyl-L-methionine + 3,4-Dihydroxyphenylethyleneglycol <=> S-Adenosyl-L-homocysteine + 3-Methoxy-4-hydroxyphenylethyleneglycol (R04881, EC 2.1.1.6). Catalysed by catechol O-methyltransferase: 100135405, tomt, 100498399, comt, comt.2.
  3,4-Dihydroxymandelaldehyde <=> 3,4-Dihydroxymandelate. 3,4-Dihydroxymandelaldehyde + NAD+ + H2O <=> 3,4-Dihydroxymandelate + NADH + H+ (R04882, EC 1.2.1.5). Catalysed by aldehyde dehydrogenase (NAD(P)+): aldh3b1, aldh3b4.
  3,4-Dihydroxymandelate <=> 3-Methoxy-4-hydroxymandelate. S-Adenosyl-L-methionine + 3,4-Dihydroxymandelate <=> S-Adenosyl-L-homocysteine + 3-Methoxy-4-hydroxymandelate (R04887, EC 2.1.1.6). Catalysed by catechol O-methyltransferase: 100135405, tomt, 100498399, comt, comt.2.
  3,4-Dihydroxymandelaldehyde <=> 3,4-Dihydroxymandelate. 3,4-Dihydroxymandelaldehyde + NADP+ + H2O <=> 3,4-Dihydroxymandelate + NADPH + H+ (R04883, EC 1.2.1.5). Catalysed by aldehyde dehydrogenase (NAD(P)+): aldh3b1, aldh3b4.
  L-Noradrenaline <=> L-Normetanephrine. S-Adenosyl-L-methionine + L-Noradrenaline <=> S-Adenosyl-L-homocysteine + L-Normetanephrine (R02534, EC 2.1.1.6). Catalysed by catechol O-methyltransferase: 100135405, tomt, 100498399, comt, comt.2.
  L-Normetanephrine <=> 3-Methoxy-4-hydroxyphenylglycolaldehyde. L-Normetanephrine + H2O + Oxygen <=> 3-Methoxy-4-hydroxyphenylglycolaldehyde + Ammonia + Hydrogen peroxide (R04893, EC 1.4.3.4). Catalysed by monoamine oxidase: maoa, maob, 100495198.
  L-Glutamate 5-semialdehyde <=> L-Glutamate. L-Glutamate 5-semialdehyde + NAD+ + H2O <=> L-Glutamate + NADH + H+ (R00245, EC 1.2.1.88). Catalysed by 1-pyrroline-5-carboxylate dehydrogenase: aldh4a1.
  3'-Phosphoadenylyl sulfate <=> Adenylyl sulfate. 3'-Phosphoadenylyl sulfate + H2O <=> Adenylyl sulfate + Orthophosphate (R00508, EC 3.1.3.7). Catalysed by 3'(2'), 5'-bisphosphate nucleotidase: bpnt1 (100488833); Golgi-resident PAP phosphatase: bpnt2 (548969).
  D-Galactose <=> Galactitol. D-Galactose + NADH + H+ <=> Galactitol + NAD+ (R01093, EC 1.1.1.21). Catalysed by aldehyde reductase: akr1b1.
  D-Galactose <=> Galactitol. D-Galactose + NADPH + H+ <=> Galactitol + NADP+ (R01095, EC 1.1.1.21). Catalysed by aldehyde reductase: akr1b1.
  UDP-alpha-D-galactose <=> Lactose. UDP-alpha-D-galactose + D-Glucose <=> UDP + Lactose (R00503, EC 2.4.1.22). Catalysed by beta-1,4-galactosyltransferase 1: b4galt1, b4galt1l, b4galt1.2; beta-1,4-galactosyltransferase 2: b4galt2.
  Lactose <=> alpha-D-Glucose + D-Galactose. Lactose + H2O <=> alpha-D-Glucose + D-Galactose (R01678, EC 3.2.1.108, 3.2.1.23). Catalysed by lactase-phlorizin hydrolase: lct.2 (100145766), lct (101732850); beta-galactosidase: glb1.
  Raffinose <=> Sucrose. Raffinose + H2O <=> D-Galactose + Sucrose (R01103, EC 3.2.1.22). Catalysed by alpha-galactosidase: gla (100145767).
  Melibiose <=> D-Glucose. Melibiose + H2O <=> D-Galactose + D-Glucose (R01101, EC 3.2.1.22). Catalysed by alpha-galactosidase: gla.
  D-Gal alpha 1->6D-Gal alpha 1->6D-Glucose <=> D-Galactose. D-Gal alpha 1->6D-Gal alpha 1->6D-Glucose + H2O <=> D-Galactose + Melibiose (R05549, EC 3.2.1.22). Catalysed by alpha-galactosidase: gla.
  Raffinose <=> Stachyose. Stachyose + H2O <=> Raffinose + D-Galactose (R03634, EC 3.2.1.22). Catalysed by alpha-galactosidase: gla.
  1-Alkyl-2-acylglycerol <=> 1-Alkyl-2-acylglycerophosphoethanolamine. CDP-ethanolamine + 1-Alkyl-2-acylglycerol <=> CMP + 1-Alkyl-2-acylglycerophosphoethanolamine (R06364, EC 2.7.8.1). Catalysed by ethanolaminephosphotransferase: selenoi2, selenoi; choline/ethanolamine phosphotransferase: cept1.
  sn-Glycerol 3-phosphate <=> Glycerone phosphate. sn-Glycerol 3-phosphate + NAD+ <=> Glycerone phosphate + NADH + H+ (R00842, EC 1.1.1.8). Catalysed by glycerol-3-phosphate dehydrogenase (NAD+): 101732858, gpd1l (394623), gpd1 (448519).
  sn-Glycerol 3-phosphate <=> Glycerol. ATP + Glycerol <=> ADP + sn-Glycerol 3-phosphate (R00847, EC 2.7.1.30). Catalysed by glycerol kinase: gk (100038285).
  sn-Glycerol 3-phosphate <=> Glycerone phosphate. sn-Glycerol 3-phosphate + FAD <=> Glycerone phosphate + FADH2 (R00848, EC 1.1.5.3). Catalysed by glycerol-3-phosphate dehydrogenase: gpd2 (779615).
  Acylglycerone phosphate <=> O-Alkylglycerone phosphate. Acylglycerone phosphate + Long-chain alcohol <=> O-Alkylglycerone phosphate + Long-chain acid anion (R04311, EC 2.5.1.26). Catalysed by alkyldihydroxyacetonephosphate synthase: agps (100145360).
  1-Alkyl-2-acetyl-sn-glycerol <=> 2-Acetyl-1-alkyl-sn-glycero-3-phosphocholine. CDP-choline + 1-Alkyl-2-acetyl-sn-glycerol <=> CMP + 2-Acetyl-1-alkyl-sn-glycero-3-phosphocholine (R04321, EC 2.7.8.2). Catalysed by diacylglycerol cholinephosphotransferase: chpt1; choline/ethanolamine phosphotransferase: cept1.
  2-Acetyl-1-alkyl-sn-glycero-3-phosphocholine <=> 1-Organyl-2-lyso-sn-glycero-3-phosphocholine. Acetyl-CoA + 1-Organyl-2-lyso-sn-glycero-3-phosphocholine <=> CoA + 2-Acetyl-1-alkyl-sn-glycero-3-phosphocholine (R03437, EC 2.3.1.67). Catalysed by lysophosphatidylcholine acyltransferase / lyso-PAF acetyltransferase: lpcat2 (100124943), lpcat1 (100487143); lysophospholipid acyltransferase: lpcat4 (548367).
  1-Organyl-2-lyso-sn-glycero-3-phosphocholine <=> 1-Radyl-2-acyl-sn-glycero-3-phosphocholine. Acyl-CoA + 1-Organyl-2-lyso-sn-glycero-3-phosphocholine <=> CoA + 1-Radyl-2-acyl-sn-glycero-3-phosphocholine (R03438, EC 2.3.1.23). Catalysed by lysophosphatidylcholine acyltransferase / lyso-PAF acetyltransferase: lpcat2, lpcat1.
  1-Organyl-2-lyso-sn-glycero-3-phosphocholine <=> 1-Radyl-2-acyl-sn-glycero-3-phosphocholine. 1-Radyl-2-acyl-sn-glycero-3-phosphocholine + H2O <=> 1-Organyl-2-lyso-sn-glycero-3-phosphocholine + Carboxylate (R07387, EC 3.1.1.4). Catalysed by secretory phospholipase A2: proca1, pla2g1b, pla2g2e, pla2g2d, pla2g1bl, pla2g3, 116407702, pla2g10, pla2g12b, pla2g12a; phospholipase B1, membrane-associated: 100492667, plb1, 101732808; cytosolic phospholipase A2: pla2g4a, jmjd7-pla2g4b, pla2g4f, pla2g4d; calcium-independent phospholipase A2: pla2g6; HRAS-like suppressor 3: plaat3, plaat4.
  2-Acetyl-1-alkyl-sn-glycero-3-phosphocholine <=> 1-Organyl-2-lyso-sn-glycero-3-phosphocholine. 2-Acetyl-1-alkyl-sn-glycero-3-phosphocholine + H2O <=> 1-Organyl-2-lyso-sn-glycero-3-phosphocholine + Acetate (R04452, EC 3.1.1.47). Catalysed by platelet-activating factor acetylhydrolase: pafah2 (100379949), pla2g7 (550021); platelet-activating factor acetylhydrolase IB subunit alpha: pafah1b1 (403097); platelet-activating factor acetylhydrolase IB subunit beta/gamma: pafah1b2 (100492775), pafah1b3 (448360).
  1,2-Diacyl-sn-glycerol <=> Phosphatidate. ATP + 1,2-Diacyl-sn-glycerol <=> ADP + Phosphatidate (R02240, EC 2.7.1.107). Catalysed by diacylglycerol kinase (ATP): dgkb (100124765), dgka (100124931), dgkh (100486581), dgke (100489119), dgki (100491416), dgkd (100492122), dgkz (100496839), dgkk (100496859), dgkq (733958).
  N-Acetyl-D-glucosamine 6-phosphate <=> D-Glucosamine 6-phosphate. N-Acetyl-D-glucosamine 6-phosphate + H2O <=> D-Glucosamine 6-phosphate + Acetate (R02059, EC 3.5.1.25). Catalysed by N-acetylglucosamine-6-phosphate deacetylase: amdhd2 (100145339).
  cis-4-Hydroxy-D-proline <=> 1-Pyrroline-4-hydroxy-2-carboxylate. cis-4-Hydroxy-D-proline + Oxygen <=> 1-Pyrroline-4-hydroxy-2-carboxylate + Hydrogen peroxide (R04221, EC 1.4.3.3). Catalysed by D-amino-acid oxidase: dao.
  3-(Methylthio)propanoate <=> 1,2-Dihydroxy-5-(methylthio)pent-1-en-3-one. 1,2-Dihydroxy-5-(methylthio)pent-1-en-3-one + Oxygen <=> 3-(Methylthio)propanoate + Formate + CO (R07363, EC 1.13.11.53). Catalysed by 1,2-dihydroxy-3-keto-5-methylthiopentene dioxygenase: adi1l, adi1.
  Ethylene oxide <=> Ethylene glycol. Ethylene oxide + H2O <=> Ethylene glycol (R05842, EC 3.3.2.10). Catalysed by soluble epoxide hydrolase / lipid-phosphate phosphatase: ephx2 (448759).
  Phytic acid <=> 1-Diphosinositol pentakisphosphate. ATP + Phytic acid <=> ADP + 1-Diphosinositol pentakisphosphate (R05799, EC 2.7.4.24). Catalysed by inositol-hexakisphosphate/diphosphoinositol-pentakisphosphate 1-kinase: ppip5k2 (100135086), ppip5k1 (100493265).
  1-Diphosinositol pentakisphosphate <=> 1D-myo-Inositol 1,5-bis(diphosphate) 2,3,4,6-tetrakisphosphate. ATP + 1-Diphosinositol pentakisphosphate <=> ADP + 1D-myo-Inositol 1,5-bis(diphosphate) 2,3,4,6-tetrakisphosphate (R10548, EC 2.7.4.21). Catalysed by inositol-hexakisphosphate 5-kinase: ip6k2 (548709), ip6k1 (780040).
  Phytic acid <=> 5-PP-InsP5. ATP + Phytic acid <=> ADP + 5-PP-InsP5 (R09087, EC 2.7.4.21). Catalysed by inositol-hexakisphosphate 5-kinase: ip6k2, ip6k1.
  5-PP-InsP5 <=> 1D-myo-Inositol 1,5-bis(diphosphate) 2,3,4,6-tetrakisphosphate. ATP + 5-PP-InsP5 <=> ADP + 1D-myo-Inositol 1,5-bis(diphosphate) 2,3,4,6-tetrakisphosphate (R08964, EC 2.7.4.24). Catalysed by inositol-hexakisphosphate/diphosphoinositol-pentakisphosphate 1-kinase: ppip5k2, ppip5k1.
  Calcidiol <=> Secalciferol. Calcidiol + 2 Reduced adrenal ferredoxin + 2 H+ + Oxygen <=> Secalciferol + 2 Oxidized adrenal ferredoxin + H2O (R09516, EC 1.14.15.16). Catalysed by vitamin D3 24-hydroxylase: 100496967, cyp24a1 (100497429).
  Calcitriol <=> Calcitetrol. Calcitriol + 2 Reduced adrenal ferredoxin + 2 H+ + Oxygen <=> Calcitetrol + 2 Oxidized adrenal ferredoxin + H2O (R09515, EC 1.14.15.16). Catalysed by vitamin D3 24-hydroxylase: 100496967, cyp24a1.
  1-Acylglycerol <=> 1-Acyl-sn-glycerol 3-phosphate. ATP + 1-Acylglycerol <=> ADP + 1-Acyl-sn-glycerol 3-phosphate (R02757, EC 2.7.1.94). Catalysed by acylglycerol kinase: agk (100037870).
  1-Acylglycerol <=> 1,2-Diacyl-sn-glycerol. Acyl-CoA + 1-Acylglycerol <=> CoA + 1,2-Diacyl-sn-glycerol (R03755, EC 2.3.1.22). Catalysed by 2-acylglycerol O-acyltransferase 2: mogat2.2 (100145079), mogat2 (496754); 2-acylglycerol O-acyltransferase 1: mogat1 (734060).
  1-Acylglycerol <=> 1,2-Diacyl-sn-glycerol. 2,3-Dehydroacyl-CoA + 1-Acylglycerol <=> CoA + 1,2-Diacyl-sn-glycerol (R03756, EC 2.3.1.22). Catalysed by 2-acylglycerol O-acyltransferase 2: mogat2.2, mogat2; 2-acylglycerol O-acyltransferase 1: mogat1.
  Lactosylceramide <=> Globotriaosylceramide. H2O + Globotriaosylceramide <=> D-Galactose + Lactosylceramide (R05961, EC 3.2.1.22). Catalysed by alpha-galactosidase: gla.
  Globotriaosylceramide <=> Globoside. H2O + Globoside <=> N-Acetyl-D-galactosamine + Globotriaosylceramide (R05963, EC 3.2.1.52). Catalysed by hexosaminidase: hexb.
  Globoside <=> Galactosylgloboside. UDP-D-galactose + Globoside <=> UDP + Galactosylgloboside (R05964, EC 2.4.1.-). Catalysed by beta-1,3-galactosyltransferase 5: b3galt5.3, b3galt5l, b3galt5, b3galt5.2, b3galt5.4, b3galt5.5, b3galt5.6.
  Galactosylgloboside <=> Monosialylgalactosylgloboside. CMP-N-acetylneuraminate + Galactosylgloboside <=> CMP + Monosialylgalactosylgloboside (R05967, EC 2.4.3.2). Catalysed by beta-galactoside alpha-2,3-sialyltransferase (sialyltransferase 4A): st3gal1; beta-galactoside alpha-2,3-sialyltransferase (sialyltransferase 4B): st3gal2.
  Monosialylgalactosylgloboside <=> V3(NeuAc)2-Gb5Cer. Monosialylgalactosylgloboside + CMP-N-acetylneuraminate <=> V3(NeuAc)2-Gb5Cer + CMP (R13175, EC 2.4.3.8). Catalysed by alpha-N-acetylneuraminate alpha-2,8-sialyltransferase (sialyltransferase 8A): st8sia1.
  Globoside <=> IV4-alpha-Gal-Gb4Cer. UDP-D-galactose + Globoside <=> UDP + IV4-alpha-Gal-Gb4Cer (R11376, EC 2.4.1.228). Catalysed by lactosylceramide 4-alpha-galactosyltransferase: a4galt.
  NORint <=> NOR2 antigen. UDP-D-galactose + NORint <=> UDP + NOR2 antigen (R11377, EC 2.4.1.228). Catalysed by lactosylceramide 4-alpha-galactosyltransferase: a4galt.
  GM3 <=> GM2. UDP-N-acetyl-D-galactosamine + GM3 <=> UDP + GM2 (R05939, EC 2.4.1.92). Catalysed by (N-Acetylneuraminyl)-galactosylglucosylceramide N-acetylgalactosaminyltransferase: b4galnt1 (100145208).
  GM2 <=> GM1. UDP-D-galactose + GM2 <=> UDP + GM1 (R05941, EC 2.4.1.62). Catalysed by ganglioside galactosyltransferase: b3galt4 (100489366).
  GM1 <=> GD1a. CMP-N-acetylneuraminate + GM1 <=> CMP + GD1a (R05942, EC 2.4.3.2). Catalysed by beta-galactoside alpha-2,3-sialyltransferase (sialyltransferase 4A): st3gal1; beta-galactoside alpha-2,3-sialyltransferase (sialyltransferase 4B): st3gal2.
  GD1a <=> GT1a. CMP-N-acetylneuraminate + GD1a <=> CMP + GT1a (R05943, EC 2.4.3.-). Catalysed by alpha-N-acetyl-neuraminate alpha-2,8-sialyltransferase (sialyltransferase 8E): st8sia5.
  GM2 <=> GM1. GM1 + H2O <=> GM2 + D-Galactose (R06010, EC 3.2.1.23). Catalysed by beta-galactosidase: glb1.
  GM3 <=> GM2. GM2 + H2O <=> GM3 + N-Acetyl-D-galactosamine (R06004, EC 3.2.1.52). Catalysed by hexosaminidase: hexb.
  GD3 <=> GD2. UDP-N-acetyl-D-galactosamine + GD3 <=> UDP + GD2 (R05946, EC 2.4.1.92). Catalysed by (N-Acetylneuraminyl)-galactosylglucosylceramide N-acetylgalactosaminyltransferase: b4galnt1.
  GD2 <=> GD1b. UDP-D-galactose + GD2 <=> UDP + GD1b (R05948, EC 2.4.1.62). Catalysed by ganglioside galactosyltransferase: b3galt4.
  GD1b <=> GT1b. CMP-N-acetylneuraminate + GD1b <=> CMP + GT1b (R05949, EC 2.4.3.2). Catalysed by beta-galactoside alpha-2,3-sialyltransferase (sialyltransferase 4A): st3gal1; beta-galactoside alpha-2,3-sialyltransferase (sialyltransferase 4B): st3gal2.
  GT1b <=> GQ1b. CMP-N-acetylneuraminate + GT1b <=> CMP + GQ1b (R05950, EC 2.4.99.-). Catalysed by alpha-N-acetyl-neuraminate alpha-2,8-sialyltransferase (sialyltransferase 8E): st8sia5.
  GT3 <=> GT2. UDP-N-acetyl-D-galactosamine + GT3 <=> UDP + GT2 (R05952, EC 2.4.1.92). Catalysed by (N-Acetylneuraminyl)-galactosylglucosylceramide N-acetylgalactosaminyltransferase: b4galnt1.
  GT2 <=> GT1c. UDP-D-galactose + GT2 <=> UDP + GT1c (R05953, EC 2.4.1.62). Catalysed by ganglioside galactosyltransferase: b3galt4.
  Choline phosphate <=> Choline. Choline phosphate + H2O <=> Choline + Orthophosphate (R06871, EC 3.1.3.75). Catalysed by phosphoethanolamine/phosphocholine phosphatase: phospho1 (100492656).
  Phosphatidylethanolamine <=> Phosphatidate. Phosphatidylethanolamine + H2O <=> Ethanolamine + Phosphatidate (R02051, EC 3.1.4.4). Catalysed by phospholipase D1/2: pld2, pld1; phospholipase D3/4: pld3.
  Phosphatidylethanolamine <=> Phosphatidylserine. Phosphatidylethanolamine + L-Serine <=> Phosphatidylserine + Ethanolamine (R07376, EC 2.7.8.29). Catalysed by phosphatidylserine synthase 2: ptdss2 (780129).
  CDP-diacylglycerol <=> Phosphatidylglycerophosphate. CDP-diacylglycerol + sn-Glycerol 3-phosphate <=> CMP + Phosphatidylglycerophosphate (R01801, EC 2.7.8.5). Catalysed by CDP-diacylglycerol---glycerol-3-phosphate 3-phosphatidyltransferase: pgs1 (100158650).
  CDP-diacylglycerol + Phosphatidylglycerol <=> Cardiolipin. Phosphatidylglycerol + CDP-diacylglycerol <=> Cardiolipin + CMP (R02030, EC 2.7.8.41). Catalysed by cardiolipin synthase (CMP-forming): crls1 (780303).
  D-Glucose 6-phosphate <=> D-Glucose. ATP + D-Glucose <=> ADP + D-Glucose 6-phosphate (R00299, EC 2.7.1.1, 2.7.1.2). Catalysed by hexokinase: hk1, hk3, hkdc1, 100492955, hkdc1l; glucokinase: gck.
  D-Glucose 6-phosphate <=> D-Glucose. D-Glucose 6-phosphate + H2O <=> D-Glucose + Orthophosphate (R00303, EC 3.1.3.9). Catalysed by glucose-6-phosphatase: g6pc1, g6pc1.2, g6pc1.3, g6pc3.
  D-Glucose 6-phosphate <=> D-Fructose 6-phosphate (R00771, EC 5.3.1.9). Catalysed by glucose-6-phosphate isomerase: gpi.
  D-Glucose 6-phosphate <=> 1D-myo-Inositol 3-phosphate (R07324, EC 5.5.1.4). Catalysed by myo-inositol-1-phosphate synthase: isyna1 (100144940).
  D-Ornithine <=> 5-Amino-2-oxopentanoic acid. D-Ornithine + H2O + Oxygen <=> 5-Amino-2-oxopentanoic acid + Ammonia + Hydrogen peroxide (R02457, EC 1.4.3.3). Catalysed by D-amino-acid oxidase: dao.
  Lactosylceramide <=> Glucosylceramide. Lactosylceramide + H2O <=> Glucosylceramide + D-Galactose (R03355, EC 3.2.1.23). Catalysed by beta-galactosidase: glb1.
  Lactosylceramide <=> GA2. UDP-N-acetyl-D-galactosamine + Lactosylceramide <=> UDP + GA2 (R05938, EC 2.4.1.92). Catalysed by (N-Acetylneuraminyl)-galactosylglucosylceramide N-acetylgalactosaminyltransferase: b4galnt1.
  GA2 <=> Asialo-GM1. UDP-D-galactose + GA2 <=> UDP + Asialo-GM1 (R05956, EC 2.4.1.62). Catalysed by ganglioside galactosyltransferase: b3galt4.
  Asialo-GM1 <=> GM1b. CMP-N-acetylneuraminate + Asialo-GM1 <=> CMP + GM1b (R05957, EC 2.4.3.2). Catalysed by beta-galactoside alpha-2,3-sialyltransferase (sialyltransferase 4A): st3gal1; beta-galactoside alpha-2,3-sialyltransferase (sialyltransferase 4B): st3gal2.
  GM1b <=> GD1c. CMP-N-acetylneuraminate + GM1b <=> CMP + GD1c (R05958). Catalysed by alpha-N-acetyl-neuraminate alpha-2,8-sialyltransferase (sialyltransferase 8E): st8sia5.
  Lactosylceramide <=> Lactosylceramide sulfate. 3'-Phosphoadenylyl sulfate + Lactosylceramide <=> Adenosine 3',5'-bisphosphate + Lactosylceramide sulfate (R12960, EC 2.8.2.11). Catalysed by galactosylceramide sulfotransferase: gal3st1.
  Lactosylceramide sulfate <=> Gangliotriaosylceramide-II3 sulfate. UDP-N-acetyl-D-galactosamine + Lactosylceramide sulfate <=> UDP + Gangliotriaosylceramide-II3 sulfate (R12962, EC 2.4.1.92). Catalysed by (N-Acetylneuraminyl)-galactosylglucosylceramide N-acetylgalactosaminyltransferase: b4galnt1.
  Lactosylceramide sulfate <=> Gangliotriaosylceramide-II3 sulfate. Gangliotriaosylceramide-II3 sulfate + H2O <=> Lactosylceramide sulfate + N-Acetyl-D-galactosamine (R12963, EC 3.2.1.52). Catalysed by hexosaminidase: hexb.
  Lactosylceramide <=> Lactosylceramide sulfate. Lactosylceramide sulfate + H2O <=> Lactosylceramide + Sulfate (R12961, EC 3.1.6.8). Catalysed by arylsulfatase A: arsa, arsa.2.
  Glutathione <=> Cys-Gly. Glutathione + H2O <=> Cys-Gly + L-Glutamate (R00494, EC 3.4.19.13). Catalysed by gamma-glutamyltranspeptidase / glutathione hydrolase: XB5764007 (100493771), ggt6 (100496507), ggt7 (100496833); gamma-glutamyltranspeptidase / glutathione hydrolase / leukotriene-C4 hydrolase: ggt5 (100497518), ggt1 (448376).
  Cys-Gly <=> Glycine + L-Cysteine. Cys-Gly + H2O <=> L-Cysteine + Glycine (R00899, EC 3.4.11.1, 3.4.11.2). Catalysed by aminopeptidase N: anpep (100492262); cytosol aminopeptidase: lap3 (496537).
  Glutathione <=> (5-L-Glutamyl)-L-amino acid. Glutathione + L-Amino acid <=> Cys-Gly + (5-L-Glutamyl)-L-amino acid (R01262, EC 2.3.2.2). Catalysed by gamma-glutamyltranspeptidase / glutathione hydrolase: XB5764007, ggt6, ggt7; gamma-glutamyltranspeptidase / glutathione hydrolase / leukotriene-C4 hydrolase: ggt5, ggt1.
  (5-L-Glutamyl)-L-amino acid <=> 5-Oxoproline. (5-L-Glutamyl)-L-amino acid <=> 5-Oxoproline + L-Amino acid (R03749, EC 4.3.2.9). Catalysed by gamma-glutamylcyclotransferase: ggct.
  Glutathione <=> R-S-Glutathione. RX + Glutathione <=> Halide + R-S-Glutathione (R03522, EC 2.5.1.18). Catalysed by glutathione S-transferase: 100127860, 100496158, 100498331, mgst2 (101731146), gstm1 (448387), gstt1 (448525), gsto2 (448662), mgst3 (448730), mgst1 (496690), gstt1l.2 (496693), gsto1 (496704), gsta4 (549430), XB5796436 (734071); prostaglandin-H2 D-isomerase / glutathione transferase: hpgds (448666); glutathione S-transferase kappa 1: gstk1 (496688); glutathione S-transferase P: 100490385, 101730710, gstp1 (549395); glutathione transferase: lancl1 (548800).
  R-S-Glutathione <=> R-S-Cysteinylglycine. R-S-Glutathione + H2O <=> R-S-Cysteinylglycine + L-Glutamate (R03916, EC 2.3.2.2). Catalysed by gamma-glutamyltranspeptidase / glutathione hydrolase: XB5764007, ggt6, ggt7; gamma-glutamyltranspeptidase / glutathione hydrolase / leukotriene-C4 hydrolase: ggt5, ggt1.
